Lactobacillus sakei subsp. carnosus DSM 15831 (Tjmoutinho/Lactobacillus): Purine metabolism
Organism: Latilactobacillus sakei subsp. carnosus DSM 15831
51 reactions and 39 genes.
The model file names no subsystems; reactions are grouped by the subsystem or pathway that their identifiers have in BiGG, VMH, KEGG or MetaCyc, so a group may be only a fragment of its pathway.

1. ATP phosphohydrolase (protein-secreting), EC 3.6.1.15, 3.6.1.3, 3.6.1.5
   H2O + ATP → ADP + Phosphate + H+  (cytosol)
   Genes: 525363_._3_._peg_._1496 or 525363_._3_._peg_._579

2. guanosine-3',5'-bis(diphosphate) 3'-diphosphohydrolase, EC 3.1.7.2
   H2O + Guanosine 3',5'-bis(diphosphate) → PPi + GDP  (cytosol)
   Genes: 525363_._3_._peg_._1225

3. ATP:AMP phosphotransferase, EC 2.7.4.3
   ATP + AMP + H+ ⇌ 2 ADP  (cytosol)
   Genes: 525363_._3_._peg_._985

4. 2'-Deoxyguanosine 5'-triphosphate:oxydized-thioredoxin 2'-oxidoreductase, EC 1.17.4.2
   GTP + trdrd → H2O + dGTP + trdox  (cytosol)
   Genes: 525363_._3_._peg_._910

5. ATP:deoxyguanosine 5'-phosphotransferase, EC 2.7.1.113
   ATP + Deoxyguanosine ⇌ ADP + H+ + dGMP  (cytosol)
   Genes: (525363_._3_._peg_._1612 and 525363_._3_._peg_._1612) or 525363_._3_._peg_._1612

6. ATP:(d)GMP phosphotransferase, EC 2.7.4.12, 2.7.4.8
   ATP + H+ + dGMP ⇌ ADP + dGDP  (cytosol)
   Genes: 525363_._3_._peg_._1172 or 525363_._3_._peg_._1172

7. Adenosine ribohydrolase, EC 3.2.2.1, 3.2.2.7, 3.2.2.8
   H2O + Adenosine ⇌ D-Ribose + Adenine  (cytosol)
   Genes: 525363_._3_._peg_._1940

8. Xanthosine ribohydrolase, EC 3.2.2.1, 3.2.2.8
   H2O + Xanthosine ⇌ D-Ribose + XAN  (cytosol)
   Genes: 525363_._3_._peg_._1940

9. Inosine ribohydrolase, EC 3.2.2.1, 3.2.2.2, 3.2.2.8
   H2O + Inosine ⇌ D-Ribose + HYXN  (cytosol)
   Genes: 525363_._3_._peg_._1940

10. Guanosine ribohydrolase, EC 3.2.2.1, 3.2.2.8
   H2O + Guanosine ⇌ D-Ribose + Guanine  (cytosol)
   Genes: 525363_._3_._peg_._1940

11. guanosine:phosphate alpha-D-ribosyltransferase, EC 2.4.2.1, 2.4.2.15
   Phosphate + Guanosine ⇌ Guanine + Ribose 1-phosphate  (cytosol)
   Genes: 525363_._3_._peg_._1284

12. GMP:diphosphate 5-phospho-alpha-D-ribosyltransferase, EC 2.4.2.22, 2.4.2.7, 2.4.2.8
   PRPP + Guanine → PPi + H+ + GMP  (cytosol)
   Genes: 525363_._3_._peg_._411

13. inosine-5'-phosphate:NADP+ oxidoreductase (aminating), EC 1.6.6.8, 1.7.1.7
   NADPH + 2 H+ + GMP → NADP + NH3 + IMP  (cytosol)
   Genes: 525363_._3_._peg_._1995

14. IMP:L-aspartate ligase (GDP-forming), EC 6.3.4.4
   GTP + L-Aspartate + IMP → Phosphate + GDP + 2 H+ + Adenylosuccinate  (cytosol)
   Genes: 525363_._3_._peg_._1024

15. N6-(1,2-dicarboxyethyl)AMP AMP-lyase (fumarate-forming), EC 4.3.2.2
   Adenylosuccinate ⇌ AMP + Fumarate  (cytosol)
   Genes: (525363_._3_._peg_._1143 or 525363_._3_._peg_._192) or (525363_._3_._peg_._1143 or 525363_._3_._peg_._192)

16. 1-(5'-Phosphoribosyl)-5-amino-4-(N-succinocarboxamide)-imidazole AMP-lyase, EC 4.3.2.2
   SAICAR ⇌ H+ + Fumarate + AICAR  (cytosol)
   Genes: (525363_._3_._peg_._1143 or 525363_._3_._peg_._192) or (525363_._3_._peg_._1143 or 525363_._3_._peg_._192)

17. 10-Formyltetrahydrofolate:5'-phosphoribosyl-5-amino-4-imidazolecarboxamide formyltransferase, EC 2.1.2.3
   10-Formyltetrahydrofolate + AICAR ⇌ Tetrahydrofolate + FAICAR  (cytosol)
   Genes: 525363_._3_._peg_._1151 and 525363_._3_._peg_._1151

18. 10-Formyltetrahydrofolate:5'-phosphoribosylglycinamide formyltransferase, EC 2.1.2.2
   10-Formyltetrahydrofolate + GAR ⇌ H+ + Tetrahydrofolate + N-Formyl-GAR  (cytosol)
   Genes: 525363_._3_._peg_._1150 or 525363_._3_._peg_._1150

19. 5'-Phosphoribosylformylglycinamide:L-glutamine amido-ligase (ADP-forming), EC 6.3.5.3
   H2O + ATP + L-Glutamine + N-Formyl-GAR → ADP + Phosphate + L-Glutamate + H+ + 5'-Phosphoribosylformylglycinamidine  (cytosol)
   Genes: 525363_._3_._peg_._1145 and 525363_._3_._peg_._1146 and 525363_._3_._peg_._1147

20. 2-(Formamido)-N1-(5-phosphoribosyl)acetamidine cyclo-ligase (ADP-forming), EC 6.3.3.1
   ATP + 5'-Phosphoribosylformylglycinamidine ⇌ ADP + Phosphate + H+ + AIR  (cytosol)
   Genes: 525363_._3_._peg_._1149 or 525363_._3_._peg_._1149

21. IMP 1,2-hydrolase (decyclizing), EC 2.1.2.3, 3.5.4.10
   H2O + IMP ⇌ FAICAR  (cytosol)
   Genes: 525363_._3_._peg_._1151 and 525363_._3_._peg_._1151

22. IMP:NAD+ oxidoreductase, EC 1.1.1.205
   H2O + NAD + IMP ⇌ NADH + H+ + XMP  (cytosol)
   Genes: 525363_._3_._peg_._119

23. ATP:GMP phosphotransferase, EC 2.7.4.8
   ATP + H+ + GMP ⇌ ADP + GDP  (cytosol)
   Genes: 525363_._3_._peg_._1172 or 525363_._3_._peg_._1172

24. Deoxyguanosine:orthophosphate ribosyltransferase, EC 2.4.2.1, 2.4.2.4
   Phosphate + Deoxyguanosine ⇌ Guanine + deoxyribose-1-phosphate  (cytosol)
   Genes: 525363_._3_._peg_._1284

25. Guanine aminohydrolase, EC 3.5.4.3
   H2O + H+ + Guanine ⇌ NH3 + XAN  (cytosol)
   Genes: 525363_._3_._peg_._1449 or 525363_._3_._peg_._1450

26. XMP:pyrophosphate phosphoribosyltransferase, EC 2.4.2.22, 2.4.2.8
   PRPP + XAN → PPi + H+ + XMP  (cytosol)
   Genes: 525363_._3_._peg_._411 or 525363_._3_._peg_._190

27. Xanthosine:orthophosphate ribosyltransferase, EC 2.4.2.-, 2.4.2.1
   Phosphate + Xanthosine ⇌ XAN + Ribose 1-phosphate  (cytosol)
   Genes: 525363_._3_._peg_._1284

28. inosine:phosphate alpha-D-ribosyltransferase, EC 2.4.2.1, 2.4.2.15
   Phosphate + Inosine ⇌ HYXN + Ribose 1-phosphate  (cytosol)
   Genes: 525363_._3_._peg_._1284

29. IMP:diphosphate phospho-D-ribosyltransferase, EC 2.4.2.8
   PRPP + HYXN → PPi + H+ + IMP  (cytosol)
   Genes: 525363_._3_._peg_._411

30. Adenine aminohydrolase, EC 3.5.4.2
   H2O + H+ + Adenine ⇌ NH3 + HYXN  (cytosol)
   Genes: 525363_._3_._peg_._1452 or 525363_._3_._peg_._339

31. Deoxyinosine:orthophosphate ribosyltransferase, EC 2.4.2.1, 2.4.2.4
   Phosphate + Deoxyinosine ⇌ HYXN + deoxyribose-1-phosphate  (cytosol)
   Genes: 525363_._3_._peg_._1284

32. Deoxyadenosine:orthophosphate ribosyltransferase, EC 2.4.2.1
   Phosphate + Deoxyadenosine ⇌ Adenine + deoxyribose-1-phosphate  (cytosol)
   Genes: 525363_._3_._peg_._1284

33. AMP:diphosphate phospho-D-ribosyltransferase, EC 2.4.2.7, 2.4.2.8
   PRPP + Adenine → PPi + AMP + H+  (cytosol)
   Genes: 525363_._3_._peg_._1778

34. Adenosine:phosphate alpha-D-ribosyltransferase, EC 2.4.2.1
   Phosphate + Adenosine ⇌ Adenine + Ribose 1-phosphate  (cytosol)
   Genes: 525363_._3_._peg_._1284

35. urate-3-ribonucleoside:phosphate D-ribosyltransferase, EC 2.4.2.16
   Phosphate + Urate-3-ribonucleoside ⇌ Urate + Ribose 1-phosphate  (cytosol)
   Genes: 525363_._3_._peg_._1288

36. 5-phosphoribosylamine:diphosphate phospho-alpha-D-ribosyltransferase (glutamate-amidating), EC 2.4.2.14
   H2O + L-Glutamine + PRPP → PPi + L-Glutamate + H+ + 5-Phosphoribosylamine  (cytosol)
   Genes: 525363_._3_._peg_._1148

37. 5-Phospho-D-ribosylamine:glycine ligase (ADP-forming), EC 6.3.4.13
   ATP + Glycine + 5-Phosphoribosylamine → ADP + Phosphate + H+ + GAR  (cytosol)
   Genes: 525363_._3_._peg_._1152

38. 1-(5-Phosphoribosyl)-5-amino-4-carboxyimidazole:L-aspartate ligase (ADP-forming), EC 6.3.2.6
   ATP + L-Aspartate + 5'-Phosphoribosyl-4-carboxy-5-aminoimidazole → ADP + Phosphate + H+ + SAICAR  (cytosol)
   Genes: 525363_._3_._peg_._1144 or 525363_._3_._peg_._1149

39. ADPribose ribophosphohydrolase, EC 3.6.1.-, 3.6.1.13, 3.6.1.21
   H2O + ADPribose → AMP + 2 H+ + ribose-5-phosphate  (cytosol)
   Genes: 525363_._3_._peg_._1261

40. ATP:deoxyadenosine 5'-phosphotransferase, EC 2.7.1.76
   ATP + Deoxyadenosine ⇌ ADP + H+ + dAMP  (cytosol)
   Genes: 525363_._3_._peg_._1612 and 525363_._3_._peg_._1612

41. ATP:dAMP phosphotransferase, EC 2.7.4.11, 2.7.4.3
   ATP + H+ + dAMP ⇌ ADP + dADP  (cytosol)
   Genes: 525363_._3_._peg_._985

42. 2'-Deoxyadenosine 5'-diphosphate:oxidized-thioredoxin 2'-oxidoreductase, EC 1.17.4.1
   ADP + trdrd → H2O + dADP + trdox  (cytosol)
   Genes: 525363_._3_._peg_._260 and 525363_._3_._peg_._480 and 525363_._3_._peg_._481

43. ATP:GTP 3'-diphosphotransferase, EC 2.7.6.5
   ATP + GTP ⇌ AMP + 2 H+ + Guanosine 5'-triphosphate,3'-diphosphate  (cytosol)
   Genes: 525363_._3_._peg_._1225 or 525363_._3_._peg_._925

44. ATP:adenosine 5'-phosphotransferase, EC 2.7.1.20, 2.7.1.74
   ATP + Adenosine ⇌ ADP + AMP + H+  (cytosol)
   Genes: 525363_._3_._peg_._1905

45. 2'-Deoxyguanosine 5'-diphosphate:oxidized-thioredoxin 2'-oxidoreductase, EC 1.17.4.1
   GDP + trdrd → H2O + dGDP + trdox  (cytosol)
   Genes: 525363_._3_._peg_._260 and 525363_._3_._peg_._480 and 525363_._3_._peg_._481

46. ATP:carbamate phosphotransferase, EC 2.7.2.2
   ATP + CO2 + NH3 ⇌ ADP + 2 H+ + Carbamoylphosphate  (cytosol)
   Genes: 525363_._3_._peg_._626

47. 5-Hydroxyisourate amidohydrolase, EC 3.5.2.17
   H2O + 5-Hydroxyisourate → H+ + 5-Hydroxy-2-oxo-4-ureido-2,5-dihydro-1H-imidazole-5-carboxylate  (cytosol)
   Genes: 525363_._3_._peg_._468

48. rxn04457
   5-Hydroxy-2-oxo-4-ureido-2,5-dihydro-1H-imidazole-5-carboxylate → CO2 + (R)-Allantoin  (cytosol)

49. Deoxyadenosine aminohydrolase, EC 3.5.4.4
   H2O + H+ + Deoxyadenosine → NH3 + Deoxyinosine  (cytosol)
   Genes: 525363_._3_._peg_._1449 or 525363_._3_._peg_._1450

50. Adenosine aminohydrolase, EC 3.5.4.4
   H2O + H+ + Adenosine → NH3 + Inosine  (cytosol)
   Genes: 525363_._3_._peg_._1449 or 525363_._3_._peg_._1450

51. 2'-Deoxyadenosine 5'-triphosphate:oxydized-thioredoxin 2'-oxidoreductase, EC 1.17.4.2
   ATP + trdrd → H2O + dATP + trdox  (cytosol)
   Genes: 525363_._3_._peg_._910

Genes: 525363_._3_._peg_._411, 525363_._3_._peg_._1496, 525363_._3_._peg_._579, 525363_._3_._peg_._1284, 525363_._3_._peg_._1143, 525363_._3_._peg_._192, 525363_._3_._peg_._1225, 525363_._3_._peg_._1995, 525363_._3_._peg_._985, 525363_._3_._peg_._1452, 525363_._3_._peg_._339, 525363_._3_._peg_._910, 525363_._3_._peg_._1612, 525363_._3_._peg_._1940, 525363_._3_._peg_._1778, 525363_._3_._peg_._1148, 525363_._3_._peg_._1024, 525363_._3_._peg_._1172, 525363_._3_._peg_._1144, 525363_._3_._peg_._1149, 525363_._3_._peg_._190, 525363_._3_._peg_._1151, 525363_._3_._peg_._1261, 525363_._3_._peg_._1152, 525363_._3_._peg_._1288, 525363_._3_._peg_._260, 525363_._3_._peg_._480, 525363_._3_._peg_._481, 525363_._3_._peg_._925, 525363_._3_._peg_._119, 525363_._3_._peg_._1145, 525363_._3_._peg_._1146, 525363_._3_._peg_._1147, 525363_._3_._peg_._1905, 525363_._3_._peg_._626, 525363_._3_._peg_._468, 525363_._3_._peg_._1449, 525363_._3_._peg_._1450, 525363_._3_._peg_._1150